Cardiolipin Biosynthesis CL(a-13:0/i-15:0/17:0/i-19:0) (SMP0506846)

Organism: Mus musculus
Category: Metabolite Pathway / Metabolic

Description
Cardiolipin (CL) is an important component of the inner mitochondrial membrane where it constitutes about 20% of the total lipid composition. It is essential for the optimal function of numerous enzymes that are involved in mitochondrial energy metabolism (Wikipedia). Cardiolipin biosynthesis occurs mainly in the mitochondria, but there also exists an alternative synthesis route for CDP-diacylglycerol that takes place in the endoplasmic reticulum. This second route may supplement this pathway. All membrane-localized enzymes are coloured dark green in the image. First, dihydroxyacetone phosphate (or glycerone phosphate) from glycolysis is used by the cytosolic enzyme glycerol-3-phosphate dehydrogenase [NAD(+)] to synthesize sn-glycerol 3-phosphate. Second, the mitochondrial outer membrane enzyme glycerol-3-phosphate acyltransferase esterifies an acyl-group to the sn-1 position of sn-glycerol 3-phosphate to form 1-acyl-sn-glycerol 3-phosphate (lysophosphatidic acid or LPA). Third, the enzyme 1-acyl-sn-glycerol-3-phosphate acyltransferase converts LPA into phosphatidic acid (PA or 1,2-diacyl-sn-glycerol 3-phosphate) by esterifying an acyl-group to the sn-2 position of the glycerol backbone. PA is then transferred to the inner mitochondrial membrane to continue cardiolipin synthesis. Fourth, magnesium-dependent phosphatidate cytidylyltransferase catalyzes the conversion of PA into CDP-diacylglycerol. Fifth, CDP-diacylglycerol--glycerol-3-phosphate 3-phosphatidyltransferase synthesizes phosphatidylglycerophosphate (PGP). Sixth, phosphatidylglycerophosphatase and protein-tyrosine phosphatase dephosphorylates PGP to form phosphatidylglycerol (PG). Last, cardiolipin synthase catalyzes the synthesis of cardiolipin by transferring a phosphatidyl group from a second CDP-diacylglycerol to PG. It requires a divalent metal cation cofactor.

Proteins
Glycerol-3-phosphate dehydrogenase [NAD(+)], cytoplasmic (Gpd1, P13707); 1-Acyl-sn-glycerol-3-phosphate acyltransferase epsilon (Agpat5, Q9D1E8); Phosphatidate cytidylyltransferase 2 (Cds2, Q99L43); CDP-diacylglycerol--glycerol-3-phosphate 3-phosphatidyltransferase, mitochondrial (Pgs1, Q8BHF7); Phosphatidylglycerophosphatase and protein-tyrosine phosphatase 1 (Ptpmt1, Q66GT5)

Metabolites
Anteisotridecanoyl-CoA; CDP-DG(a-13:0/i-15:0); Cytidine monophosphate; Cytidine triphosphate; Dihydroxyacetone phosphate; Glycerol 3-phosphate; Isopentadecanoyl-CoA; LysoPA(a-13:0/0:0); NAD; NADH; PA(a-13:0/i-15:0); PG(16:0/16:0); PGP(a-13:0/i-15:0)

Reactions among these elements
1. Dihydroxyacetone phosphate + NADH => Glycerol 3-phosphate + NAD; catalysed by Glycerol-3-phosphate dehydrogenase [NAD(+)], cytoplasmic (Gpd1)
2. Anteisotridecanoyl-CoA + Glycerol 3-phosphate => Coenzyme A + LysoPA(a-13:0/0:0); catalysed by Glycerol-3-phosphate acyltransferase
3. LysoPA(a-13:0/0:0) + Isopentadecanoyl-CoA => PA(a-13:0/i-15:0) + Coenzyme A; catalysed by 1-Acyl-sn-glycerol-3-phosphate acyltransferase epsilon
4. Cytidine triphosphate + PA(a-13:0/i-15:0) => Pyrophosphate + CDP-DG(a-13:0/i-15:0); catalysed by Phosphatidate cytidylyltransferase 2
5. CDP-DG(a-13:0/i-15:0) + Glycerol 3-phosphate => PGP(a-13:0/i-15:0) + Cytidine monophosphate; catalysed by CDP-diacylglycerol--glycerol-3-phosphate 3-phosphatidyltransferase, mitochondrial

References
PMID 3027100, PMID 3755721, PMID 3015943, PMID 1721057, PMID 16682971, PMID 16141072